Cardiolipin Biosynthesis CL(10:0/a-13:0/16:0/i-24:0) (SMP0179232, PW180924)

Organism: Homo sapiens
Category: Metabolic

Description:
Cardiolipin (CL) is an important component of the inner mitochondrial membrane where it constitutes about 20% of the total lipid composition. It is essential for the optimal function of numerous enzymes that are involved in mitochondrial energy metabolism (Wikipedia). Cardiolipin biosynthesis occurs mainly in the mitochondria, but there also exists an alternative synthesis route for CDP-diacylglycerol that takes place in the endoplasmic reticulum. This second route may supplement this pathway. All membrane-localized enzymes are coloured dark green in the image. First, dihydroxyacetone phosphate (or glycerone phosphate) from glycolysis is used by the cytosolic enzyme glycerol-3-phosphate dehydrogenase [NAD(+)] to synthesize sn-glycerol 3-phosphate. Second, the mitochondrial outer membrane enzyme glycerol-3-phosphate acyltransferase esterifies an acyl-group to the sn-1 position of sn-glycerol 3-phosphate to form 1-acyl-sn-glycerol 3-phosphate (lysophosphatidic acid or LPA). Third, the enzyme 1-acyl-sn-glycerol-3-phosphate acyltransferase converts LPA into phosphatidic acid (PA or 1,2-diacyl-sn-glycerol 3-phosphate) by esterifying an acyl-group to the sn-2 position of the glycerol backbone. PA is then transferred to the inner mitochondrial membrane to continue cardiolipin synthesis. Fourth, magnesium-dependent phosphatidate cytidylyltransferase catalyzes the conversion of PA into CDP-diacylglycerol. Fifth, CDP-diacylglycerol--glycerol-3-phosphate 3-phosphatidyltransferase synthesizes phosphatidylglycerophosphate (PGP). Sixth, phosphatidylglycerophosphatase and protein-tyrosine phosphatase dephosphorylates PGP to form phosphatidylglycerol (PG). Last, cardiolipin synthase catalyzes the synthesis of cardiolipin by transferring a phosphatidyl group from a second CDP-diacylglycerol to PG. It requires a divalent metal cation cofactor.

Proteins:
Glycerol-3-phosphate dehydrogenase [NAD(+)], cytoplasmic (GPD1, P21695); 1-Acyl-sn-glycerol-3-phosphate acyltransferase epsilon (AGPAT5, Q9NUQ2); Phosphatidate cytidylyltransferase 2 (CDS2, O95674); CDP-diacylglycerol--glycerol-3-phosphate 3-phosphatidyltransferase, mitochondrial (PGS1, Q32NB8); Phosphatidylglycerophosphatase and protein-tyrosine phosphatase 1 (PTPMT1, Q8WUK0); Cardiolipin synthase (CRLS1, Q9UJA2); Glycerol-3-phosphate acyltransferase

Genes in the diagram:
GPAM

Metabolites:
Anteisotridecanoyl-CoA; Coenzyme A; Cytidine monophosphate; Cytidine triphosphate; Decanoyl-CoA; Dihydroxyacetone phosphate; Glycerol 3-phosphate; Hydrogen Ion; LysoPA(10:0/0:0); NAD; NADH; PA(10:0/a-13:0); PG(16:0/16:0); Phosphate; Pyrophosphate; Water

Reactions among these elements:
1. Dihydroxyacetone phosphate + NADH => Glycerol 3-phosphate + NAD; catalyst: Glycerol-3-phosphate dehydrogenase [NAD(+)], cytoplasmic (GPD1)
2. Decanoyl-CoA + Glycerol 3-phosphate => Coenzyme A + LysoPA(10:0/0:0); catalyst: Glycerol-3-phosphate acyltransferase (GPAM), glycerol-3-phosphate acyltransferase
3. LysoPA(10:0/0:0) + Anteisotridecanoyl-CoA => Coenzyme A + PA(10:0/a-13:0); catalyst: 1-Acyl-sn-glycerol-3-phosphate acyltransferase epsilon

References:
PMID 16678169, PMID 21173190, PMID 22409430, PMID 16460752, PMID 24549054, PMID 7772607, PMID 14702039, PMID 17974005